Sterol Biosynthesis in an organism or community that the file does not name
Subsystem of SRR9274663.asm1 (Gibbons-Lab/2021_microbiome_course_data), a genome-scale metabolic model of an organism or community that the file does not name. It holds 4 reactions and 1 gene.
The model file names no subsystems; reactions are grouped by the subsystem or pathway that their identifiers have in BiGG, VMH, KEGG or MetaCyc, so a group may be only a fragment of its pathway.

1. Hydroxymethylglutaryl CoA reductase (HMGCOAR), EC 1.1.1.34
   CoA + R Mevalonate + 2 NADP+ <=> 2 H+ + Hydroxymethylglutaryl CoA + 2 NADPH  (cytosol)
   MetaNetX MNXR100659

2. Mevalonate kinase  atp (MEVK1), EC 2.7.1.36
   ATP + R Mevalonate => R 5 Phosphomevalonate + ADP + H+  (cytosol)
   Genes: k141_10_18
   Rhea 17065, 17066; KEGG R02245; MetaNetX MNXR101495

3. Phosphomevalonate kinase (PMEVK), EC 2.7.4.2
   R 5 Phosphomevalonate + ATP => R 5 Diphosphomevalonate + ADP  (cytosol)
   Rhea 16341, 16342; KEGG R03245; MetaNetX MNXR103043

4. Diphosphomevalonate decarboxylase (DPMVD), EC 4.1.1.33
   R 5 Diphosphomevalonate + ATP => ADP + CO2 + Isopentenyl diphosphate + Phosphate  (cytosol)
   Rhea 23732, 23733; KEGG R01121; MetaNetX MNXR97776